A KEGG organism pathway
Organism: Yersinia pseudotuberculosis PA3606 (Prokaryotes > Bacteria > Enterobacteria > Yersinia)
The steps and any description are KEGG's general ones. This genome's genes are matched to them by orthology.

Reactions
- 3-Chloro-2-methyldienelactone => 3-Chloro-2-methylmaleylacetate. 3-Chloro-2-methyldienelactone + H2O <=> 3-Chloro-2-methylmaleylacetate (R09220, EC 3.1.1.45). Catalysed by carboxymethylenebutenolidase: BZ19_3709.
- 2-Chloro-5-methyl-cis-dienelactone => 2-Chloro-5-methylmaleylacetate. 2-Chloro-5-methyl-cis-dienelactone + H2O <=> 2-Chloro-5-methylmaleylacetate (R09222, EC 3.1.1.45). Catalysed by carboxymethylenebutenolidase: BZ19_3709.

This pathway is Toluene degradation - Yersinia pseudotuberculosis PA3606.
KEGG pathway ypf00623
Class: Metabolism > Xenobiotics biodegradation and metabolism
